One subsystem of target_model_Cluster23_nrps_t1pks_lantipeptide (kaist-sbml/gem), a genome-scale metabolic model of an organism or community that the file does not name: 11 reactions and 17 genes.

1. alanyl aminopeptidase (cys-gly), EC 3.4.11.1, 3.4.11.2, 3.4.11.23
   Cys-Gly + H2O -> Glycine + L-Cysteine  (cytoplasm)
   Genes: XNR_RS21305 or XNR_RS24085 or XNR_RS21330 or XNR_RS21305 or XNR_RS24085 or XNR_RS21330

2. Cysteine Desulfhydrase, EC 4.4.1.1, 4.4.1.28, 4.4.1.8
   H2O + L-Cysteine -> Pyruvate + Ammonium + Hydrogen sulfide  (cytoplasm)
   Genes: XNR_RS15865 or XNR_RS19985 or XNR_RS14625

3. cysteine synthase, EC 2.5.1.47, 2.5.1.65
   O-Acetyl-L-serine + Hydrogen sulfide -> L-Cysteine + H+ + Acetate  (cytoplasm)
   Genes: SCO0992 or XNR_RS00325

4. cystathionine beta-synthase, EC 4.2.1.22
   L-Homocysteine + L-Serine -> L-Cystathionine + H2O  (cytoplasm)
   Genes: XNR_RS08850 or XNR_RS09845

5. cystathionine g-lyase, EC 4.4.1.1
   L-Cystathionine + H2O -> 2-Oxobutanoate + L-Cysteine + Ammonium  (cytoplasm)
   Genes: XNR_RS19985 or XNR_RS14625

6. Sulfate adenyltransferase, EC 2.7.7.4
   ATP + GTP + H2O + Sulfate -> GDP + Phosphate + Diphosphate + Adenosine 5'-phosphosulfate  (cytoplasm)
   Genes: XNR_RS03525 and XNR_RS03520

7. adenylyl-sulfate kinase, EC 2.7.1.25
   Adenosine 5'-phosphosulfate + ATP -> ADP + 3'-Phosphoadenylyl sulfate + H+  (cytoplasm)
   Genes: XNR_RS03515

8. phosphoadenylyl-sulfate reductase (thioredoxin), EC 1.8.4.8
   3'-Phosphoadenylyl sulfate + Reduced thioredoxin -> Oxidized thioredoxin + 2 H+ + Adenosine 3',5'-bisphosphate + Sulfite  (cytoplasm)
   Genes: (XNR_RS28145 and XNR_RS03510) or XNR_RS14865 or XNR_RS14865

9. 3',5'-bisphosphate nucleotidase, EC 3.1.3.7, 3.1.3.97
   Adenosine 3',5'-bisphosphate + H2O -> AMP + Phosphate  (cytoplasm)

10. sulfite reductase (NADPH2)
   5 H+ + 3 NADPH + Sulfite -> 3 NADP+ + Hydrogen sulfide + 3 H2O  (cytoplasm)
   Genes: XNR_RS03500

11. phosphoadenylyl-sulfate reductase (mycothiol)
   2 mycothiol (reduced) + 3'-Phosphoadenylyl sulfate -> mycothiol (oxidized - dimer) + 2 H+ + Adenosine 3',5'-bisphosphate + Sulfite  (cytoplasm)
   Genes: XNR_RS03510

Genes: XNR_RS03515, XNR_RS21305, XNR_RS24085, XNR_RS21330, XNR_RS15865, XNR_RS19985, XNR_RS14625, SCO0992, XNR_RS00325, XNR_RS08850, XNR_RS09845, XNR_RS28145, XNR_RS03510, XNR_RS14865, XNR_RS03525, XNR_RS03520, XNR_RS03500

Subsystem: Cysteine Metabolism